698959.3 (emmamglass/Gardnerella_Pangenome): Nicotinate and nicotinamide metabolism
Organism: Gardnerella pickettii 00703C2mash
11 reactions and 15 genes.
The model file names no subsystems; reactions are grouped by the subsystem or pathway that their identifiers have in BiGG, VMH, KEGG or MetaCyc, so a group may be only a fragment of its pathway.
Gene identifiers with a prefix, such as nca:Noca_0613, appear to be sequence matches in KEGG and can belong to other species.

reaction | equation | compartment | EC | gene rule | PMID
rxn07346_c: 2,6-dihydroxypseudooxynicotinehydrolase | 2,6-Dihydroxypseudooxynicotine + H2O <-> 4-Methylaminobutyrate + 2,6-Dihydroxypyridine + H+ | cytosol | 3.7.1.-, 3.7.1.19 | nca:Noca_0613 | -
rxn35311_c: Atp:Nicotinamide-Nucleotide Adenylyltransferase, Nucleus | Nicotinamide ribonucleotide + ATP <-> NAD + PPi | cytosol | 2.7.7.1, 2.7.7.18 | gvg:HMPREF0421_20862 or mul:MUL_3692 | -
rxn30860_c: Nicotinamide ribonucleotide phosphohydrolase | H2O + Nicotinamide ribonucleotide <-> Phosphate + N-Ribosylnicotinamide | cytosol | 3.1.3.5 | bih:BIP78_1623 | -
rxn15165_c: N-ribosylnicotinamide ribohydrolase | N-Ribosylnicotinamide + H2O -> Nicotinamide + beta-D-Ribofuranose + H+ | cytosol | 3.2.2.-, 3.2.2.1 | gvh:HMPREF9231_1032 or gvg:HMPREF0421_21146 or gva:HMPREF0424_0577 or gva:HMPREF0424_1044 or bbv:HMPREF9228_1466 | -
rxn38280_c: Nicotinamidase | H2O + Nicotinamide <-> Niacin + NH3 | cytosol | 3.5.1.19, 3.5.1.4 | tep:TepRe1_1603 | -
rxn31946_c: Nicotinate Phosphoribosyltransferase | PPi + Nicotinate ribonucleotide <-> PRPP + Niacin | cytosol | 2.4.2.11 | gvh:HMPREF9231_0401 or aaxa:NCTC10138_01451 | -
rxn38696_c: Rxnbwi-19.X | ATP + NAD <-> NADP + ADP + H+ | cytosol | 2.7.1.23 | gvg:HMPREF0421_20594 | -
rxn01669_c: Nicotinamide-D-ribonucleotide amidohydrolase | H2O + Nicotinamide ribonucleotide <-> NH3 + Nicotinate ribonucleotide | cytosol | 3.5.1.42 | gvg:HMPREF0421_20869 | -
rxn35310_c: Atp:Nicotinamide-Nucleotide Adenylyltransferase, Nucleus | Nicotinate ribonucleotide + ATP -> Deamido-NAD + PPi | cytosol | 2.7.7.1, 2.7.7.18 | gvg:HMPREF0421_20862 or mul:MUL_3692 | -
rxn33083_c: Nad(+) Synthase (Glutamine-Hydrolysing) | H2O + ATP + L-Glutamine + Deamido-NAD -> NAD + PPi + AMP + L-Glutamate + 2 H+ | cytosol | 6.3.5.1 | gvg:HMPREF0421_20632 | -
rxn02400_c: Nicotinate D-ribonucleotide phosphohydrolase | H2O + Nicotinate ribonucleotide -> Nicotinate D-ribonucleoside + Phosphate | cytosol | 3.1.3.5 | bih:BIP78_1623 | -